One subsystem of AGORA2 Lactobacillus plantarum ERR2221349, a genome-scale metabolic model of Lactobacillus plantarum ERR2221349, version 2.01: 9 reactions and 17 genes.
Reactions are grouped by the subsystem they have in other AGORA2 strains.

reaction | equation | compartment | EC | gene rule | PMID
Alanine Racemase | L-alanine <=> D-alanine | cytoplasm | 5.1.1.1 | ERR2221349.contigs.RAST.CDS.1942 | -
D-alanine--D-alanine ligase (EC 6.3.2.4) | 2 D-alanine + ATP => ADP + D-Alanyl-D-alanine + H+ + phosphate | cytoplasm | 6.3.2.4 | - | -
Argininosuccinate Lyase | N(omega)-(L-Arginino)succinate <=> L-arginine + Fumarate | cytoplasm | 4.3.2.1 | ERR2221349.contigs.RAST.CDS.1115 | -
Argininosuccinate Synthase | L-aspartate + ATP + L-citrulline => AMP + N(omega)-(L-Arginino)succinate + H+ + Diphosphate | cytoplasm | 6.3.4.5 | ERR2221349.contigs.RAST.CDS.1116 | -
Asparagine Synthase (Glutamine-Hydrolysing) | L-aspartate + ATP + L-glutamine + H2O => AMP + L-asparagine + L-glutamate + H+ + Diphosphate | cytoplasm | 6.3.5.4 | ERR2221349.contigs.RAST.CDS.1551 or ERR2221349.contigs.RAST.CDS.1207 | -
L-Asparagine Amidohydrolase / Cyanoamino Acid Metabolism / Nitrogen Metabolism Ec:3.5.1.1 Ec:3.5.1.38 | L-asparagine + H2O => L-aspartate + Ammonium | cytoplasm | 3.5.1.38 | ERR2221349.contigs.RAST.CDS.1671 | -
asparagine synthetase | L-aspartate + ATP + Ammonium => AMP + L-asparagine + H+ + Diphosphate | cytoplasm | 6.3.1.1 | ERR2221349.contigs.RAST.CDS.1579 | -
L-aspartase | L-aspartate => Fumarate + Ammonium | cytoplasm | 4.3.1.1 | ERR2221349.contigs.RAST.CDS.424 | -
Aspartate Transaminase | 2-Oxoglutarate + L-aspartate <=> L-glutamate + Oxaloacetate | cytoplasm | 2.6.1.1 | ERR2221349.contigs.RAST.CDS.3071 or ERR2221349.contigs.RAST.CDS.2064 or ERR2221349.contigs.RAST.CDS.2157 or ERR2221349.contigs.RAST.CDS.884 or ERR2221349.contigs.RAST.CDS.882 or ERR2221349.contigs.RAST.CDS.1684 or ERR2221349.contigs.RAST.CDS.1649 or ERR2221349.contigs.RAST.CDS.486 or ERR2221349.contigs.RAST.CDS.3070 | -

Genes: ERR2221349.contigs.RAST.CDS.1942, ERR2221349.contigs.RAST.CDS.1115, ERR2221349.contigs.RAST.CDS.1116, ERR2221349.contigs.RAST.CDS.1551, ERR2221349.contigs.RAST.CDS.1207, ERR2221349.contigs.RAST.CDS.1579, ERR2221349.contigs.RAST.CDS.424, ERR2221349.contigs.RAST.CDS.3071, ERR2221349.contigs.RAST.CDS.2064, ERR2221349.contigs.RAST.CDS.2157, ERR2221349.contigs.RAST.CDS.884, ERR2221349.contigs.RAST.CDS.882, ERR2221349.contigs.RAST.CDS.1684, ERR2221349.contigs.RAST.CDS.1649, ERR2221349.contigs.RAST.CDS.486, ERR2221349.contigs.RAST.CDS.3070, ERR2221349.contigs.RAST.CDS.1671

Subsystem: Alanine and aspartate metabolism